Cardiolipin Biosynthesis CL(18:0/16:1(9Z)/20:3(11Z,14Z,17Z)/22:5(7Z,10Z,13Z,16Z,19Z)) (PW291618)

Organism: Mus musculus
Category: Metabolic
Propagated by homology from PW213981

Reactions among these elements
1. Dihydroxyacetone phosphate + NADH => Glycerol 3-phosphate + NAD; enzyme: Glycerol-3-phosphate dehydrogenase [NAD(+)], cytoplasmic (Gpd1)
2. LysoPA(18:0/0:0) + Palmitoleyl-CoA => PA(18:0/16:1(9Z)) + Coenzyme A; enzyme: 1-Acyl-sn-glycerol-3-phosphate acyltransferase epsilon (Agpat5)
3. Cytidine triphosphate + PA(18:0/16:1(9Z)) => Pyrophosphate + CDP-DG(18:0/16:1(9Z)); enzyme: Phosphatidate cytidylyltransferase 2 (Cds2)
4. CDP-DG(18:0/16:1(9Z)) + Glycerol 3-phosphate => PGP(18:0/16:1(9Z)) + Cytidine monophosphate; enzyme: CDP-diacylglycerol--glycerol-3-phosphate 3-phosphatidyltransferase, mitochondrial (Pgs1)

Proteins
Glycerol-3-phosphate dehydrogenase [NAD(+)], cytoplasmic (Gpd1, P13707); Glycerol-3-phosphate dehydrogenase [NAD(+)], cytoplasmic (Gpd1, Q5DTS5); 1-Acyl-sn-glycerol-3-phosphate acyltransferase epsilon (Agpat5, Q9D1E8); 1-acyl-sn-glycerol-3-phosphate acyltransferase epsilon (Agpat5, Q8CGN6); Phosphatidate cytidylyltransferase 2 (Cds2, Q99L43); Phosphatidate cytidylyltransferase 2 (Cds2, Q6NSU1); CDP-diacylglycerol--glycerol-3-phosphate 3-phosphatidyltransferase, mitochondrial (Pgs1, Q8BHF7); CDP-diacylglycerol--glycerol-3-phosphate 3-phosphatidyltransferase, mitochondrial (Pgs1, Q8R4R7); Phosphatidylglycerophosphatase and protein-tyrosine phosphatase 1 (Ptpmt1, Q66GT5); Phosphatidylglycerophosphatase and protein-tyrosine phosphatase 1 (Ptpmt1, Q9D622); Glycerol-3-phosphate acyltransferase

Genes in the diagram
Gpam

Metabolites
CDP-DG(18:0/16:1(9Z)); Coenzyme A; Cytidine monophosphate; Cytidine triphosphate; Dihydroxyacetone phosphate; Glycerol 3-phosphate; Heptadecanoyl-CoA; Hydrogen Ion; LysoPA(18:0/0:0); NAD; NADH; PA(18:0/16:1(9Z)); Palmitoleyl-CoA; PG(16:0/16:0); PGP(18:0/16:1(9Z)); Phosphate; Pyrophosphate; Water

Summary
Cardiolipin (CL) is an important component of the inner mitochondrial membrane where it constitutes about 20% of the total lipid composition. It is essential for the optimal function of numerous enzymes that are involved in mitochondrial energy metabolism (Wikipedia). Cardiolipin biosynthesis occurs mainly in the mitochondria, but there also exists an alternative synthesis route for CDP-diacylglycerol that takes place in the endoplasmic reticulum. This second route may supplement this pathway. All membrane-localized enzymes are coloured dark green in the image. First, dihydroxyacetone phosphate (or glycerone phosphate) from glycolysis is used by the cytosolic enzyme glycerol-3-phosphate dehydrogenase [NAD(+)] to synthesize sn-glycerol 3-phosphate. Second, the mitochondrial outer membrane enzyme glycerol-3-phosphate acyltransferase esterifies an acyl-group to the sn-1 position of sn-glycerol 3-phosphate to form 1-acyl-sn-glycerol 3-phosphate (lysophosphatidic acid or LPA). Third, the enzyme 1-acyl-sn-glycerol-3-phosphate acyltransferase converts LPA into phosphatidic acid (PA or 1,2-diacyl-sn-glycerol 3-phosphate) by esterifying an acyl-group to the sn-2 position of the glycerol backbone. PA is then transferred to the inner mitochondrial membrane to continue cardiolipin synthesis. Fourth, magnesium-dependent phosphatidate cytidylyltransferase catalyzes the conversion of PA into CDP-diacylglycerol. Fifth, CDP-diacylglycerol--glycerol-3-phosphate 3-phosphatidyltransferase synthesizes phosphatidylglycerophosphate (PGP). Sixth, phosphatidylglycerophosphatase and protein-tyrosine phosphatase dephosphorylates PGP to form phosphatidylglycerol (PG). Last, cardiolipin synthase catalyzes the synthesis of cardiolipin by transferring a phosphatidyl group from a second CDP-diacylglycerol to PG. It requires a divalent metal cation cofactor.